output_pathwaytools_HS (PaulineGHG/aucomana): Rubisco shunt
Organism: an organism or community that the file does not name
8 reactions and 11 genes.

1. phosphopyruvate hydratase
   2-phospho-D-glycerate ⇌ H2O + phosphoenolpyruvate  (cytosol)
   Genes: EcHS_A2923

2. pyruvate kinase I
   H+ + phosphoenolpyruvate + ADP → pyruvate + ATP  (cytosol)
   Genes: (EcHS_A1947) or (EcHS_A1757)

3. 2,3-bisphosphoglycerate-dependent phosphoglycerate mutase
   2-phospho-D-glycerate ⇌ 3-phospho-D-glycerate  (cytosol)
   Genes: (EcHS_A3824) or (EcHS_A0809)

4. transketolase
   D-sedoheptulose 7-phosphate + D-glyceraldehyde 3-phosphate ⇌ D-ribose 5-phosphate + D-xylulose 5-phosphate  (cytosol)
   Genes: (EcHS_A2594) or (EcHS_A3093)

5. ribose 5-phosphate isomerase A
   D-ribose 5-phosphate ⇌ D-ribulose 5-phosphate  (cytosol)
   Genes: EcHS_A3072

6. ribulose-phosphate 3-epimerase
   D-ribulose 5-phosphate ⇌ D-xylulose 5-phosphate  (cytosol)
   Genes: EcHS_A3582

7. transketolase
   D-erythrose 4-phosphate + D-xylulose 5-phosphate ⇌ β-D-fructofuranose 6-phosphate + D-glyceraldehyde 3-phosphate  (cytosol)
   Genes: (EcHS_A2594) or (EcHS_A3093)

8. transaldolase
   D-sedoheptulose 7-phosphate + D-glyceraldehyde 3-phosphate ⇌ β-D-fructofuranose 6-phosphate + D-erythrose 4-phosphate  (cytosol)
   Genes: (EcHS_A2593) or (EcHS_A0009)

Genes: EcHS_A2594, EcHS_A3093, EcHS_A2923, EcHS_A3824, EcHS_A0809, EcHS_A1947, EcHS_A1757, EcHS_A3072, EcHS_A3582, EcHS_A2593, EcHS_A0009